One subsystem of newmethylococcus_new (xinlia/BuildGEM), a genome-scale metabolic model of an organism or community that the file does not name: 3 reactions and 2 genes.

reaction | equation | compartment | EC | gene rule | PMID
L-aspartate-4-semialdehyde hydro-lyase [adding pyruvate and cyclizing; (2S,4S)-4-hydroxy-2,3,4,5-tetrahydrodipicolinate-forming] | pyruvic acid + L-Aspartic 4-semialdehyde → H2O + (2S,4S)-4-Hydroxy-2,3,4,5-tetrahydrodipicolinate; | cytoplasm | 4.3.3.7 | MCA0671 | -
2,3,4,5-tetrahydrodipicolinate:NADP+ 4-oxidoreductase | Hydron + Reduced nicotinamide adenine dinucleotide phosphate + (2S,4S)-4-Hydroxy-2,3,4,5-tetrahydrodipicolinate; → H2O + NADP+ + 2,3,4,5-Tetrahydrodipicolinate | cytoplasm | 1.17.1.8 | MCA1854 | -
2,3,4,5-tetrahydrodipicolinate:NAD+ 4-oxidoreductase | Hydron + Reduced nicotinamide adenine dinucleotide + (2S,4S)-4-Hydroxy-2,3,4,5-tetrahydrodipicolinate; → H2O + NAD+ + 2,3,4,5-Tetrahydrodipicolinate | cytoplasm | 1.17.1.8 | MCA1854 | -

Subsystem: Monobactam biosynthesis